Cardiolipin Biosynthesis CL(i-12:0/a-21:0/i-12:0/i-21:0) (SMP0050536, PW051444)

Organism: Homo sapiens
Category: Disease

Summary
Cardiolipin (CL) is an important component of the inner mitochondrial membrane where it constitutes about 20% of the total lipid composition. It is essential for the optimal function of numerous enzymes that are involved in mitochondrial energy metabolism. (Wikipedia) Cardiolipin biosynthesis occurs mainly in the mitochondria, but there also exists an alternative synthesis route for CDP-diacylglycerol that takes place in the endoplasmic reticulum. This second route may supplement this pathway. All membrane-localized enzymes are coloured dark green in the image. First, dihydroxyacetone phosphate (or glycerone phosphate) from glycolysis is used by the cytosolic enzyme glycerol-3-phosphate dehydrogenase [NAD(+)] to synthesize sn-glycerol 3-phosphate. Second, the mitochondrial outer membrane enzyme glycerol-3-phosphate acyltransferase esterifies an acyl-group to the sn-1 position of sn-glycerol 3-phosphate to form 1-acyl-sn-glycerol 3-phosphate (lysophosphatidic acid or LPA). Third, the enzyme 1-acyl-sn-glycerol-3-phosphate acyltransferase converts LPA into phosphatidic acid (PA or 1,2-diacyl-sn-glycerol 3-phosphate) by esterifying an acyl-group to the sn-2 position of the glycerol backbone. PA is then transferred to the inner mitochondrial membrane to continue cardiolipin synthesis. Fourth, magnesium-dependent phosphatidate cytidylyltransferase catalyzes the conversion of PA into CDP-diacylglycerol. Fifth, CDP-diacylglycerol--glycerol-3-phosphate 3-phosphatidyltransferase synthesizes phosphatidylglycerophosphate (PGP). Sixth, phosphatidylglycerophosphatase and protein-tyrosine phosphatase dephosphorylates PGP to form phosphatidylglycerol (PG). Last, cardiolipin synthase catalyzes the synthesis of cardiolipin by transferring a phosphatidyl group from a second CDP-diacylglycerol to PG. It requires a divalent metal cation cofactor. Newly synthesized cardiolipins undergo remodeling, a process carried out by the enzyme tafazzin. A mutated tafazzin gene disrupts this post-synthetic remodeling and causes Barth syndrome (BTHS), an X-linked human disease (PMID: 16973164). BTHS patients seem to lack acyl specificity and consequently, many potential cardiolipin species can exist (PMID: 16226238).

Reactions
1. NADH + Dihydroxyacetone phosphate + Hydrogen Ion => NAD + Glycerol 3-phosphate; enzyme: Glycerol-3-phosphate dehydrogenase [NAD(+)], cytoplasmic (GPD1)
2. Isododecanoyl-CoA + Glycerol 3-phosphate => Coenzyme A + LPA(i-12:0/0:0); enzyme: Glycerol-3-phosphate acyltransferase 1, mitochondrial (GPAM)
3. LPA(i-12:0/0:0) + Anteisoheneicosanoyl-CoA => Coenzyme A + PA(i-12:0/a-21:0); enzyme: 1-acyl-sn-glycerol-3-phosphate acyltransferase epsilon (AGPAT5)
4. Cytidine triphosphate + PA(i-12:0/a-21:0) => CDP-DG(i-12:0/a-21:0) + Pyrophosphate; enzyme: Phosphatidate cytidylyltransferase 2 (CDS2); EC 2.7.7.41
5. CDP-DG(i-12:0/a-21:0) + Glycerol 3-phosphate => Cytidine monophosphate + PGP(i-12:0/a-21:0); enzyme: CDP-diacylglycerol--glycerol-3-phosphate 3-phosphatidyltransferase, mitochondrial (PGS1); EC 2.7.8.5
6. Water + PGP(i-12:0/a-21:0) => Phosphate + PG(i-12:0/a-21:0); enzyme: Phosphatidylglycerophosphatase and protein-tyrosine phosphatase 1 (PTPMT1)
7. CDP-DG(i-12:0/i-21:0) + PG(i-12:0/a-21:0) => Cytidine monophosphate + CL(i-12:0/a-21:0/i-12:0/i-21:0); enzyme: Cardiolipin synthase (CRLS1)

Linked pathways
Glycolysis via Dihydroxyacetone phosphate

Proteins
Phosphatidate cytidylyltransferase 2 (CDS2, O95674); Cardiolipin synthase (CRLS1, Q9UJA2); CDP-diacylglycerol--glycerol-3-phosphate 3-phosphatidyltransferase, mitochondrial (PGS1, Q32NB8); Glycerol-3-phosphate acyltransferase 1, mitochondrial (GPAM, Q9HCL2); Glycerol-3-phosphate dehydrogenase [NAD(+)], cytoplasmic (GPD1, P21695); Phosphatidylglycerophosphatase and protein-tyrosine phosphatase 1 (PTPMT1, Q8WUK0); 1-acyl-sn-glycerol-3-phosphate acyltransferase epsilon (AGPAT5, Q9NUQ2)

Metabolites
Anteisoheneicosanoyl-CoA; CDP-DG(i-12:0/a-21:0); CDP-DG(i-12:0/i-21:0); CL(i-12:0/a-21:0/i-12:0/i-21:0); Coenzyme A; Cytidine monophosphate; Cytidine triphosphate; Dihydroxyacetone phosphate; Glycerol 3-phosphate; Hydrogen Ion; Isododecanoyl-CoA; LPA(i-12:0/0:0); NAD; NADH; PA(i-12:0/a-21:0); PG(i-12:0/a-21:0); PGP(i-12:0/a-21:0); Phosphate; Pyrophosphate; Water

References
PMID 16678169, PMID 21173190, PMID 22409430, PMID 18238778, PMID 16460752, PMID 24549054, PMID 7772607, PMID 14702039, PMID 17974005